One subsystem of output_orthofinder_from_ec042 (PaulineGHG/aucomana), a genome-scale metabolic model of an organism or community that the file does not name: 5 reactions and 4 genes.

- an acetoacetyl-[acp] + NADPH + H+ → a (3R)-3-hydroxybutanoyl-[acp] + NADP+ in the cytosol. acetoacetyl-[acyl-carrier protein] reductase, encoded by ECIAI1_1128.
- a butanoyl-[acp] + a malonyl-[acp] + H+ → a 3-oxohexanoyl-[acp] + CO2 + a soluble [acyl-carrier protein] in the cytosol. 3-oxo-hexanoyl-[acyl-carrier protein] synthase, encoded by (ECIAI1_1130) or (ECIAI1_2400) or (ECIAI1_1126).
- a 3-oxohexanoyl-[acp] + NADPH + H+ → a (3R)-3-hydroxyhexanoyl-[acp] + NADP+ in the cytosol. 3-hydroxyhexanoyl-[acyl-carrier protein] reductase, encoded by ECIAI1_1128.
- a hexanoyl-[acp] + a malonyl-[acp] + H+ → a 3-oxooctanoyl-[acp] + CO2 + a soluble [acyl-carrier protein] in the cytosol. 3-oxo-octanoyl-[acyl-carrier protein] synthase, encoded by (ECIAI1_1130) or (ECIAI1_2400) or (ECIAI1_1126).
- a 3-oxooctanoyl-[acp] + H+ + NADPH → NADP+ + a (3R)-3-hydroxyoctanoyl-[acp] in the cytosol. 3-oxo-octanoyl-[acyl-carrier protein] reductase, encoded by ECIAI1_1128.

Subsystem: octanoyl-[acyl-carrier protein] biosynthesis (mitochondria, yeast)